De Novo Triacylglycerol Biosynthesis TG(20:1(11Z)/18:0/20:5(5Z,8Z,11Z,14Z,17Z)) (SMP0022627, PW023502)

Organism: Homo sapiens
Category: Metabolite Pathway / Metabolic

Steps:
1. NADH + Dihydroxyacetone phosphate + Hydrogen Ion => NAD + Glycerol 3-phosphate; catalysed by Glycerol-3-phosphate dehydrogenase [NAD(+)], cytoplasmic (GPD1)
2. Gondoyl-CoA + Glycerol 3-phosphate => Coenzyme A + LPA(20:1(11Z)/0:0); catalysed by Glycerol-3-phosphate acyltransferase 1, mitochondrial (GPAM)
3. Stearoyl-CoA + LPA(20:1(11Z)/0:0) => Coenzyme A + PA(20:1(11Z)/18:0); catalysed by 1-acyl-sn-glycerol-3-phosphate acyltransferase alpha (AGPAT1)
4. Water + PA(20:1(11Z)/18:0) => DG(20:1(11Z)/18:0/0:0) + Phosphate; catalysed by Phosphatidate phosphatase LPIN1 (LPIN1)
5. Eicosapentaenoyl-CoA + DG(20:1(11Z)/18:0/0:0) => Coenzyme A + TG(20:1(11Z)/18:0/20:5(5Z,8Z,11Z,14Z,17Z)); catalysed by Diacylglycerol O-acyltransferase 1 (DGAT1)

Linked pathways:
Glycolysis via Dihydroxyacetone phosphate

Proteins:
Glycerol-3-phosphate acyltransferase 1, mitochondrial (GPAM, Q9HCL2); Glycerol-3-phosphate dehydrogenase [NAD(+)], cytoplasmic (GPD1, P21695); 1-acyl-sn-glycerol-3-phosphate acyltransferase alpha (AGPAT1, Q99943); Diacylglycerol O-acyltransferase 1 (DGAT1, O75907); Phosphatidate phosphatase LPIN1 (LPIN1, Q14693)

Metabolites:
Coenzyme A; DG(20:1(11Z)/18:0/0:0); Dihydroxyacetone phosphate; Eicosapentaenoyl-CoA; Glycerol 3-phosphate; Gondoyl-CoA; Hydrogen Ion; LPA(20:1(11Z)/0:0); NAD; NADH; PA(20:1(11Z)/18:0); Phosphate; Stearoyl-CoA; TG(20:1(11Z)/18:0/20:5(5Z,8Z,11Z,14Z,17Z)); Water

Summary:
A triglyceride (TG, triacylglycerol, TAG, or triacylglyceride) is an ester derived from glycerol and three fatty acids. Triglycerides are the main constituents of body fat in humans and other animals, as well as vegetable fat. They are also present in the blood to enable the bidirectional transference of adipose fat and blood glucose from the liver, and are a major component of human skin oils. (Wikipedia) De novo biosynthesis of triglycerides is also known as the phosphatidic acid pathway, and it is mainly associated with the liver and adipose tissue. All membrane-localized enzymes are coloured dark green in the image. First, dihydroxyacetone phosphate (or glycerone phosphate) from glycolysis is used by the cytosolic enzyme glycerol-3-phosphate dehydrogenase [NAD(+)] to synthesize sn-glycerol 3-phosphate. Second, the mitochondrial outer membrane enzyme glycerol-3-phosphate acyltransferase esterifies an acyl-group to the sn-1 position of sn-glycerol 3-phosphate to form 1-acyl-sn-glycerol 3-phosphate (lysophosphatidic acid or LPA). The next three steps are localized to the endoplasmic reticulum membrane. The enzyme 1-acyl-sn-glycerol-3-phosphate acyltransferase converts LPA into phosphatidic acid (1,2-diacyl-sn-glycerol 3-phosphate) by esterifying an acyl-group to the sn-2 position of the glycerol backbone. Next, magnesium-dependent phosphatidate phosphatase catalyzes the conversion of phosphatidic acid into diacylglycerol. Last, the enzyme diacylglycerol O-acyltransferase synthesizes triacylglycerol from diacylglycerol and a fatty acyl-CoA.

References:
PMID 18238778, PMID 21873652, PMID 16214399, PMID 8944226, PMID 24549054, PMID 7772607, PMID 14702039, PMID 17974005